EMBL GEMs Oribacterium sinus F0268: genome-scale metabolic model of Oribacterium sinus F0268
Built automatically with CarveMe from the RefSeq genome (Machado et al. 2018, PMID 30192979).

The model has 1100 reactions, 845 metabolites and 445 genes. Metabolites by compartment: cytosol 604, extracellular space 129, periplasm 112.
The model file names no subsystems; reactions are grouped by the subsystem or pathway that their identifiers have in BiGG, VMH, KEGG or MetaCyc, so a group may be only a fragment of its pathway.

Subsystems (reactions, genes):
- Exchange and demand reactions: 132, 0
- Cell Envelope Biosynthesis: 97, 32
- Glycerophospholipid metabolism: 79, 10
- Transport, Inner Membrane: 72, 16
- Nucleotide Salvage Pathway: 70, 35
- Cofactor and Prosthetic Group Biosynthesis: 69, 41
- Alternate Carbon Metabolism: 68, 56
- Transport: 60, 72
- Transport, Outer Membrane Porin: 50, 1
- Transport, extracellular: 31, 13
- Inorganic Ion Transport and Metabolism: 27, 9
- Membrane Lipid Metabolism: 24, 10
- Methionine Metabolism: 23, 10
- Glycolysis / Gluconeogenesis: 21, 26
- Tyrosine, Tryptophan, and Phenylalanine Metabolism: 21, 22
- Valine, leucine, and isoleucine metabolism: 18, 13
- Purine and Pyrimidine Biosynthesis: 15, 12
- Reactions with no subsystem: 15, 11
- Amino acids and related molecules: 13, 6
- Threonine and Lysine Metabolism: 12, 11
- Pentose phosphate pathway: 11, 8
- Pyruvate metabolism: 10, 6
- Folate Metabolism: 10, 7
- Cysteine Metabolism: 8, 7
- Arginine and proline metabolism: 8, 7
- Glycine and Serine Metabolism: 6, 7
- Alanine and Aspartate Metabolism: 5, 5
- Methylglyoxal Metabolism: 5, 7
- Energy Metabolism: 5, 4
- Vitamins and Cofactor Biosynthesis: 5, 2
- 4 hydroxyphenylacetate catabolism: 4, 1
- Oxidative Phosphorylation: 4, 6
- Citric Acid Cycle: 4, 5
- Fatty Acid Metabolism: 4, 0
- Transport, Outer Membrane: 4, 1
- Carbohydrates and related molecules: 4, 0
- Anaplerotic Reactions: 4, 3
- Lipopolysaccharide Biosynthesis / Recycling: 4, 0
- Nitrogen metabolism: 3, 2
- Pyrimidine metabolism: 3, 2
- Glycine, serine, alanine, and threonine metabolism: 3, 3
- Mannan Metabolism: 3, 1
- Pentose and glucuronate interconversions: 3, 0
- Sulfur metabolism: 2, 0
- Aromatic Compound degradation: 2, 0
- Fructose and mannose metabolism: 2, 4
- Galactose metabolism: 2, 2
- Glutamate metabolism: 2, 2
- Nitrite metabolism: 2, 2
- Amino Acid Metabolism: 2, 2
- Propanoate metabolism: 2, 2
- NAD Metabolism: 2, 1
- Biomass and maintenance functions: 2, 3
- TCA cycle: 2, 3
- Gluconeogenesis: 2, 1
- Tyrosine metabolism: 1, 0
- Aminosugars metabolism: 1, 0
- Fatty Acid Degradation: 1, 0
- Nucleotide Metabolism: 1, 1
- Nucleotides: 1, 1
- Purine metabolism: 1, 0
- IMP Biosynthesis: 1, 0
- Starch metabolism: 1, 1
- Phenylalanine, tyrosine and tryptophan biosynthesis: 1, 2
- Wood Ljungadhl Pathway: 1, 1
- Secondary transporters: 1, 0
- Glycerolipid metabolism: 1, 1
- Valine, leucine and isoleucine degradation: 1, 0
- Glycine, serine and threonine metabolism: 1, 2
- One carbon pool by folate: 1, 2
- Glyoxylate Metabolism: 1, 1
- Glycogen Metabolism: 1, 1
- Glutathione metabolism: 1, 2
- Lipids: 1, 0
- Butanoate metabolism: 1, 0
- Starch and sucrose metabolism: 1, 2
- 1 2 Propanediol Catabolism: 1, 1
- Inositol Metabolism: 1, 1
- Nicotinate and nicotinamide metabolism: 1, 1
- Nitrate Reduction Pathway: 1, 0
- Central Metabolism: 1, 1
- Respiration: 1, 1
- Histidine metabolism: 1, 0
- Vitamin B6 metabolism: 1, 0
- Raffinose Metabolism: 1, 1
- Alternate Carbon source: 1, 1
- Glycogen and sucrose metabolism: 1, 0
- Oxidoreduction of electron transfer metabolites: 1, 0
- FUM transport: 1, 0
- Phosphate and sulfur: 1, 0
- Lipopolysaccharide biosynthesis: 1, 1
- Cofactor and Prosthetic Group Metabolism: 1, 2
- Thiamine metabolism: 1, 1
- Tryptophan metabolism: 1, 2

Biomass reaction Biomass reaction: 0.000215957 10-Formyltetrahydrofolate + 0.497466 L-Alanine + 0.000215957 S-Adenosyl-L-methionine + 0.286451 L-Arginine + 0.233442 L-Asparagine + 0.233442 L-Aspartate + 52.4155 ATP + 0.00504062 Calcium + 0.00504062 Chloride + 0.000557809 Coenzyme A + 9.68419e-05 Co2+ + 0.129292 CTP + 0.000686609 Cu2+ + 0.0886878 L-Cysteine + 0.0253397 DATP + 0.0261638 DCTP + 0.0261638 DGTP + 0.0253397 DTTP + 0.000215957 Flavin adenine dinucleotide oxidized + 0.00650293 Fe2+ + 0.00756142 Fe3+ + 0.254849 L-Glutamine + 0.254849 L-Glutamate + 0.59329 Glycine + 0.208303 GTP + 47.0666 H2O + 0.0917461 L-Histidine + 0.281354 L-Isoleucine + 0.189029 Potassium + 0.436303 L-Leucine + 0.332324 L-Lysine + 0.148832 L-Methionine + 0.00840103 Magnesium + 0.000215957 5,10-Methylenetetrahydrofolate + 0.000669178 Mn2+ + 9.68419e-05 Menaquinol 8 + 0.00177318 Nicotinamide adenine dinucleotide + 0.000432883 Nicotinamide adenine dinucleotide phosphate + 0.179414 L-Phenylalanine + 0.214074 L-Proline + 0.000215957 Pyridoxal 5'-phosphate + 0.000215957 Riboflavin + 0.208977 L-Serine + 0.004201 Sulfate + 0.000215957 5,6,7,8-Tetrahydrofolate + 0.000215957 Thiamine diphosphate + 0.245675 L-Threonine + 0.0550478 L-Tryptophan + 0.133541 L-Tyrosine + 0.0968419 Undecaprenyl-diphospho-N-acetylmuramoyl-(N-acetylglucosamine)-L-ala-D-glu-meso-2,6-diaminopimeloyl-D-ala-D-ala + 0.139553 UTP + 0.409798 L-Valine + 0.000330231 Zinc => 52.2462 ADP + 52.2462 H+ + 52.242 Phosphate + 0.749462 Diphosphate